One subsystem of Lactobacillus perolens DSM 12744 (Tjmoutinho/Lactobacillus), a genome-scale metabolic model of Schleiferilactobacillus perolens DSM 12744: 8 reactions and 6 genes.
The model file names no subsystems; reactions are grouped by the subsystem or pathway that their identifiers have in BiGG, VMH, KEGG or MetaCyc, so a group may be only a fragment of its pathway.

1. chenodeoxycholoyltaurine amidohydrolase, EC 3.5.1.24, 3.5.1.74
   H2O + Taurochenodeoxycholate ⇌ Taurine + Chenodiol  (cytosol)
   Genes: 1423792_._3_._peg_._2689 or 1423792_._3_._peg_._3191

2. Taurocholate amidohydrolase, EC 3.5.1.24
   H2O + Taurocholate ⇌ Taurine + Cholate  (cytosol)
   Genes: 1423792_._3_._peg_._2689 or 1423792_._3_._peg_._3191

3. Glycocholate amidohydrolase, EC 3.5.1.24
   H2O + Glycocholate ⇌ Glycine + Cholate  (cytosol)
   Genes: 1423792_._3_._peg_._2689 or 1423792_._3_._peg_._3191

4. Glycochenodeoxycholate amidohydrolase, EC 3.5.1.24
   H2O + Glycochenodeoxycholate ⇌ Glycine + Chenodiol  (cytosol)
   Genes: 1423792_._3_._peg_._2689 or 1423792_._3_._peg_._3191

5. 3alpha,7alpha,12alpha-trihydroxy-5beta-cholanoyl-CoA:propanoyl-CoA C-acyltransferase, EC 2.3.1.176
   Propionyl-CoA + Choloyl-CoA ⇌ CoA + 3alpha,7alpha,12alpha-Trihydroxy-5beta-24-oxocholestanoyl-CoA  (cytosol)
   Genes: 1423792_._3_._peg_._1087 or 1423792_._3_._peg_._396 or 1423792_._3_._peg_._873

6. 3alpha,7alpha,12alpha,24-tetrahydroxy-5beta-cholestanoyl-CoA:NAD+ oxidoreductase, EC 1.1.1.35
   NAD + 3alpha,7alpha,12alpha,24-Tetrahydroxy-5beta-cholestanoyl-CoA ⇌ NADH + H+ + 3alpha,7alpha,12alpha-Trihydroxy-5beta-24-oxocholestanoyl-CoA  (cytosol)
   Genes: 1423792_._3_._peg_._874

7. 3alpha,7alpha,24-trihydroxy-5beta-cholestanoyl-CoA:NAD+ oxidoreductase, EC 1.1.1.35
   NAD + 3alpha,7alpha,24-Trihydroxy-5beta-cholestanoyl-CoA ⇌ NADH + H+ + 3alpha,7alpha-Dihydroxy-5beta-24-oxocholestanoyl-CoA  (cytosol)
   Genes: 1423792_._3_._peg_._874

8. Propanoyl-CoA:acetyl-CoA C-acyltransferase, EC 2.3.1.176
   Propionyl-CoA + Chenodeoxycholoyl-CoA ⇌ CoA + 3alpha,7alpha-Dihydroxy-5beta-24-oxocholestanoyl-CoA  (cytosol)
   Genes: 1423792_._3_._peg_._1087 or 1423792_._3_._peg_._396 or 1423792_._3_._peg_._873

Subsystem: Primary bile acid biosynthesis